# Cardiolipin Biosynthesis CL(18:4(6Z,9Z,12Z,15Z)/18:2(9Z,12Z)/22:5(7Z,10Z,13Z,16Z,19Z)/14:0) (SMP0219994)

Organism: Homo sapiens
Category: Metabolite Pathway / Metabolic

## Summary
Cardiolipin (CL) is an important component of the inner mitochondrial membrane where it constitutes about 20% of the total lipid composition. It is essential for the optimal function of numerous enzymes that are involved in mitochondrial energy metabolism (Wikipedia). Cardiolipin biosynthesis occurs mainly in the mitochondria, but there also exists an alternative synthesis route for CDP-diacylglycerol that takes place in the endoplasmic reticulum. This second route may supplement this pathway. All membrane-localized enzymes are coloured dark green in the image. First, dihydroxyacetone phosphate (or glycerone phosphate) from glycolysis is used by the cytosolic enzyme glycerol-3-phosphate dehydrogenase [NAD(+)] to synthesize sn-glycerol 3-phosphate. Second, the mitochondrial outer membrane enzyme glycerol-3-phosphate acyltransferase esterifies an acyl-group to the sn-1 position of sn-glycerol 3-phosphate to form 1-acyl-sn-glycerol 3-phosphate (lysophosphatidic acid or LPA). Third, the enzyme 1-acyl-sn-glycerol-3-phosphate acyltransferase converts LPA into phosphatidic acid (PA or 1,2-diacyl-sn-glycerol 3-phosphate) by esterifying an acyl-group to the sn-2 position of the glycerol backbone. PA is then transferred to the inner mitochondrial membrane to continue cardiolipin synthesis. Fourth, magnesium-dependent phosphatidate cytidylyltransferase catalyzes the conversion of PA into CDP-diacylglycerol. Fifth, CDP-diacylglycerol--glycerol-3-phosphate 3-phosphatidyltransferase synthesizes phosphatidylglycerophosphate (PGP). Sixth, phosphatidylglycerophosphatase and protein-tyrosine phosphatase dephosphorylates PGP to form phosphatidylglycerol (PG). Last, cardiolipin synthase catalyzes the synthesis of cardiolipin by transferring a phosphatidyl group from a second CDP-diacylglycerol to PG. It requires a divalent metal cation cofactor.

## Reactions among these elements
1. Dihydroxyacetone phosphate + NADH => Glycerol 3-phosphate + NAD; catalysed by Glycerol-3-phosphate dehydrogenase [NAD(+)], cytoplasmic (GPD1)
2. Stearidonoyl-CoA + Glycerol 3-phosphate => Coenzyme A + LysoPA(18:4(6Z,9Z,12Z,15Z)/0:0); catalysed by Glycerol-3-phosphate acyltransferase (GPAM)

## Proteins
Glycerol-3-phosphate dehydrogenase [NAD(+)], cytoplasmic (GPD1, P21695); 1-Acyl-sn-glycerol-3-phosphate acyltransferase epsilon (AGPAT5, Q9NUQ2); Phosphatidate cytidylyltransferase 2 (CDS2, O95674); CDP-diacylglycerol--glycerol-3-phosphate 3-phosphatidyltransferase, mitochondrial (PGS1, Q32NB8); Phosphatidylglycerophosphatase and protein-tyrosine phosphatase 1 (PTPMT1, Q8WUK0); Cardiolipin synthase (CRLS1, Q9UJA2); Glycerol-3-phosphate acyltransferase

## Genes in the diagram
GPAM

## Metabolites
Coenzyme A; Cytidine monophosphate; Cytidine triphosphate; Dihydroxyacetone phosphate; Glycerol 3-phosphate; Hydrogen Ion; Linoleoyl-CoA; LysoPA(18:4(6Z,9Z,12Z,15Z)/0:0); NAD; NADH; PA(18:4(6Z,9Z,12Z,15Z)/18:2(9Z,12Z)); PG(16:0/16:0); Phosphate; Pyrophosphate; Stearidonoyl-CoA; Water

## References
PMID 16678169, PMID 21173190, PMID 22409430, PMID 16460752, PMID 24549054, PMID 7772607, PMID 14702039, PMID 17974005